Benzoxazinoid biosynthesis in Francisella tularensis subsp. tularensis (strain FSC 198)
Subsystem of Path2Models BMID000000141164, a genome-scale metabolic model of Francisella tularensis subsp. tularensis (strain FSC 198). It holds 1 reaction and 1 gene.
The model assigns no subsystems; reactions are grouped by the KEGG pathway of their KEGG reaction, so a group may be only a fragment of its pathway. Arrows are two-way because the pipeline did not curate directions.

- indole + D-glyceraldehyde 3-phosphate ⇌ (1S,2R)-1-C-(indol-3-yl)glycerol 3-phosphate(2-) in the intracellular. (1S,2R)-1-C-(indol-3-yl)glycerol 3-phosphate D-glyceraldehyde-3-phosphate-lyase (EC 4.1.2.8, 4.2.1.20), encoded by FTF1772c.